Purine catabolism in Pseudomonas stutzeri CCUG 29243
Subsystem of AGORA2 Pseudomonas stutzeri CCUG 29243, a genome-scale metabolic model of Pseudomonas stutzeri CCUG 29243, version 2.01. It holds 6 reactions and 12 genes.
Reactions are grouped by the subsystem they have in other AGORA2 strains.

1. 5aizc decarboxylase (5AIZCDC), EC 4.1.1.21
   5-amino-1-(5-phospho-D-ribosyl)imidazole-4-carboxylate + H+ -> 5-amino-1-(5-phospho-D-ribosyl)imidazole + CO2  (cytoplasm)
   Genes: (A458_RS42070 and A458_RS42075) or A458_RS42070 or A458_RS42075
   MetaNetX MNXR81638

2. Adenosine Deaminase (ADA), EC 3.5.4.4
   Adenosine + H2O + H+ -> Inosine + Ammonium  (cytoplasm)
   Genes: A458_RS25145
   Rhea 24411; KEGG R01560; MetaNetX MNXR95432

3. Allantoate amidinohydrolase (ALLTAH), EC 3.5.3.4
   allantoate + H2O <-> (-)-Ureidoglycolate + Urea  (cytoplasm)
   Genes: A458_RS26935
   MetaNetX MNXR665

4. Guanine Deaminase (GUAD), EC 3.5.4.3
   Guanine + H2O + H+ -> Ammonium + Xanthine  (cytoplasm)
   Genes: A458_RS27015 or A458_RS26985
   Rhea 14668; KEGG R01676; MetaNetX MNXR100464

5. xanthine phosphoribosyltransferase (XPPT), EC 2.4.2.22, 2.4.2.8
   5-Phospho-alpha-D-ribose 1-diphosphate + Xanthine -> Diphosphate + Xanthosine 5-phosphate  (cytoplasm)
   Genes: A458_RS26565 or A458_RS40780
   KEGG R02142; MetaNetX MNXR105243

6. Xanthine:NAD+ Oxidoreductase (r0502), EC 1.17.1.4
   H2O + NAD+ + Xanthine -> H+ + NADH + Urate  (cytoplasm)
   Genes: A458_RS38905 or A458_RS39625 or (A458_RS26995 and A458_RS27000 and A458_RS27000)
   MetaNetX MNXR5348

Genes: A458_RS42070, A458_RS42075, A458_RS25145, A458_RS26935, A458_RS27015, A458_RS26985, A458_RS26565, A458_RS40780, A458_RS38905, A458_RS39625, A458_RS26995, A458_RS27000